Histidine metabolism in Lacticaseibacillus casei
Subsystem of Lactobacillus casei strain W14 (Tjmoutinho/Lactobacillus), a genome-scale metabolic model of Lacticaseibacillus casei. It holds 15 reactions and 17 genes.
The model file names no subsystems; reactions are grouped by the subsystem or pathway that their identifiers have in BiGG, VMH, KEGG or MetaCyc, so a group may be only a fragment of its pathway.

- 2-Oxoglutarate + L-histidinol-phosphate ⇌ L-Glutamate + imidazole acetol-phosphate in the cytosol. 5-Amino-2-oxopentanoate:2-oxoglutarate aminotransferase (EC 2.6.1.9), encoded by 1582__SBML_DOTVSBML_DOT__peg_._297 or 1582__SBML_DOTVSBML_DOT__peg_._298 or 1582__SBML_DOTVSBML_DOT__peg_._308.
- H2O + N-Formyl-L-glutamate ⇌ L-Glutamate + Formate in the cytosol. N-Formyl-L-glutamate amidohydrolase (EC 3.5.1.68), encoded by 1582__SBML_DOTVSBML_DOT__peg_._980.
- L-Glutamate + Formamide → H2O + N-Formimino-L-glutamate in the cytosol. N-Formimino-L-glutamate formiminohydrolase (EC 3.5.3.8), encoded by 1582__SBML_DOTVSBML_DOT__peg_._779.
- L-Glutamate + 5-Formiminotetrahydrofolate ⇌ Tetrahydrofolate + N-Formimino-L-glutamate in the cytosol. 5-Formiminotetrahydrofolate:L-glutamate N-formiminotransferase (EC 2.1.2.5), encoded by 1582__SBML_DOTVSBML_DOT__peg_._901.
- H2O + N-Formyl-L-aspartate ⇌ L-Aspartate + Formate in the cytosol. N-Formyl-L-aspartate amidohydrolase (EC 3.5.1.15, 3.5.1.8), encoded by 1582__SBML_DOTVSBML_DOT__peg_._1619.
- ATP + PRPP → PPi + H+ + Phosphoribosyl-ATP in the cytosol. 1-(5-phospho-D-ribosyl)-ATP:diphosphate phospho-alpha-D-ribosyl-transferase (EC 2.4.2.17), encoded by 1582__SBML_DOTVSBML_DOT__peg_._307.
- H2O + Phosphoribosyl-ATP → PPi + 2 H+ + Phosphoribosyl-AMP in the cytosol. Phosphoribosyl-ATP pyrophosphohydrolase (EC 3.6.1.31), encoded by 1582__SBML_DOTVSBML_DOT__peg_._299 and 1582__SBML_DOTVSBML_DOT__peg_._300.
- H2O + Phosphoribosyl-AMP ⇌ phosphoribosylformiminoaicar-phosphate in the cytosol. 1-(5-phospho-D-ribosyl)-AMP 1,6-hydrolase (EC 3.5.4.19), encoded by 1582__SBML_DOTVSBML_DOT__peg_._299 and 1582__SBML_DOTVSBML_DOT__peg_._300.
- H+ + phosphoribosylformiminoaicar-phosphate ⇌ phosphoribulosylformimino-AICAR-phosphate in the cytosol. N-(5'-Phospho-D-ribosylformimino)-5-amino-1- (5''-phospho-D-ribosyl)-4-imidazolecarboxamide ketol-isomerase (EC 5.3.1.16), encoded by 1582__SBML_DOTVSBML_DOT__peg_._302.
- L-Glutamine + phosphoribulosylformimino-AICAR-phosphate → L-Glutamate + 2 H+ + D-erythro-imidazol-glycerol-phosphate + AICAR in the cytosol. Imidazole-glycerol-3-phosphate synthase (EC 2.4.2.-, 4.1.3.-, 4.3.2.10), encoded by 1582__SBML_DOTVSBML_DOT__peg_._301.
- D-erythro-imidazol-glycerol-phosphate → H2O + imidazole acetol-phosphate in the cytosol. D-erythro-1-(Imidazol-4-yl)glycerol 3-phosphate hydro-lyase (EC 4.2.1.19), encoded by 1582__SBML_DOTVSBML_DOT__peg_._304 or 1582__SBML_DOTVSBML_DOT__peg_._2767.
- H2O + L-histidinol-phosphate → Phosphate + L-Histidinol in the cytosol. L-Histidinol-phosphate phosphohydrolase (EC 3.1.3.15), encoded by 1582__SBML_DOTVSBML_DOT__peg_._79.
- NAD + L-Histidinol ⇌ NADH + H+ + L-Histidinal in the cytosol. L-Histidinol:NAD+ oxidoreductase (EC 1.1.1.23), encoded by 1582__SBML_DOTVSBML_DOT__peg_._305 or 1582__SBML_DOTVSBML_DOT__peg_._305.
- H2O + NAD + L-Histidinal → NADH + 2 H+ + L-Histidine in the cytosol. L-Histidinal:NAD+ oxidoreductase (EC 1.1.1.23), encoded by 1582__SBML_DOTVSBML_DOT__peg_._305 or 1582__SBML_DOTVSBML_DOT__peg_._305.
- H2O + Anserine ⇌ beta-Alanine + 1-Methylhistidine in the cytosol. beta-Alanyl-N(pai)-methyl-L-histidine hydrolase (EC 3.4.13.20, 3.4.13.5), encoded by 1582__SBML_DOTVSBML_DOT__peg_._1439.

Genes: 1582__SBML_DOTVSBML_DOT__peg_._297, 1582__SBML_DOTVSBML_DOT__peg_._298, 1582__SBML_DOTVSBML_DOT__peg_._308, 1582__SBML_DOTVSBML_DOT__peg_._307, 1582__SBML_DOTVSBML_DOT__peg_._79, 1582__SBML_DOTVSBML_DOT__peg_._305, 1582__SBML_DOTVSBML_DOT__peg_._980, 1582__SBML_DOTVSBML_DOT__peg_._299, 1582__SBML_DOTVSBML_DOT__peg_._300, 1582__SBML_DOTVSBML_DOT__peg_._1439, 1582__SBML_DOTVSBML_DOT__peg_._302, 1582__SBML_DOTVSBML_DOT__peg_._1619, 1582__SBML_DOTVSBML_DOT__peg_._301, 1582__SBML_DOTVSBML_DOT__peg_._779, 1582__SBML_DOTVSBML_DOT__peg_._304, 1582__SBML_DOTVSBML_DOT__peg_._2767, 1582__SBML_DOTVSBML_DOT__peg_._901